Path2Models BMID000000140450: Carbon fixation pathways in prokaryotes
Organism: Mycobacterium tuberculosis (strain KZN 1435 / MDR)
31 reactions and 121 genes.
The model assigns no subsystems; reactions are grouped by the KEGG pathway of their KEGG reaction, so a group may be only a fragment of its pathway. Arrows are two-way because the pipeline did not curate directions.

1. Succinate:CoA ligase (ADP-forming) (MNXR4958_i), EC 6.2.1.4, 6.2.1.5
   ADP + phosphate + succinyl-CoA(5-) <-> CoA + succinate(2-) + ATP  (intracellular)
   Genes: TBMG_03037 or TBMG_04091
   KEGG R00405

2. Succinate:(acceptor) oxidoreductase (MNXR55430_i), EC 1.3.5.1, 1.3.99.1
   H(+) + succinate(2-) + FAD <-> H(+) + FADH2 + fumarate(2-)  (intracellular)
   Genes: TBMG_00249 or TBMG_00250 or TBMG_02423 or TBMG_02424 or TBMG_02425 or TBMG_02426 or TBMG_03365 or TBMG_03366 or TBMG_03367 or TBMG_03368
   KEGG R00408

3. (S)-malate hydro-lyase (fumarate-forming) (MNXR2338_i), EC 4.2.1.2
   H2O + fumarate(2-) <-> (S)-malate  (intracellular)
   Genes: TBMG_02886 or MetaCyc_GH8E_2984_MONOMER
   KEGG R01082

4. (S)-malate:NAD+ oxidoreductase (MNXR3464_i), EC 1.1.1.299, 1.1.1.37, 1.1.1.38
   H(+) + NADH(2-) + oxaloacetate <-> NAD(+) + (S)-malate  (intracellular)
   Genes: TBMG_02741
   KEGG R00342

5. succinyl-CoA:malate CoA-transferase (MNXR14596_i), EC 2.8.3.-
   succinyl-CoA(5-) + (S)-malate <-> (S)-malyl-CoA + succinate(2-)  (intracellular)
   Genes: TBMG_03037 or TBMG_04091
   KEGG R00406

6. (S)-3-Hydroxybutanoyl-CoA:NAD+ oxidoreductase (MNXR2899_i), EC 1.1.1.157, 1.1.1.211, 1.1.1.35
   H(+) + NADH(2-) + acetoacetyl-CoA(4-) <-> (S)-3-hydroxybutanoyl-CoA(4-) + NAD(+)  (intracellular)
   Genes: TBMG_03130 or TBMG_00470 or TBMG_02280
   KEGG R01975

7. (S)-3-Hydroxybutanoyl-CoA hydro-lyase (MNXR1863_i), EC 4.2.1.-, 4.2.1.116, 4.2.1.17, 4.2.1.55
   H2O + crotonoyl-CoA(4-) <-> (S)-3-hydroxybutanoyl-CoA(4-)  (intracellular)
   Genes: TBMG_00223 or TBMG_00457 or TBMG_00641 or TBMG_00686 or TBMG_00688 or TBMG_00930 or TBMG_01141 or TBMG_01294 or TBMG_01488 or TBMG_02057 or TBMG_02510 or TBMG_02840 or TBMG_02841 or TBMG_02916 or TBMG_02917 or TBMG_03017 or TBMG_03084 or TBMG_03130 or TBMG_03424 or TBMG_03425 or TBMG_03555 or TBMG_03589 or TBMG_03821 or MetaCyc_GH8E_232_MONOMER or MetaCyc_GH8E_470_MONOMER or MetaCyc_GH8E_660_MONOMER or MetaCyc_GH8E_708_MONOMER or MetaCyc_GH8E_710_MONOMER or MetaCyc_GH8E_962_MONOMER or MetaCyc_GH8E_1184_MONOMER or MetaCyc_GH8E_1340_MONOMER or MetaCyc_GH8E_1543_MONOMER or MetaCyc_GH8E_2132_MONOMER or MetaCyc_GH8E_2595_MONOMER or MetaCyc_GH8E_2937_MONOMER or MetaCyc_GH8E_2938_MONOMER or MetaCyc_GH8E_2942_MONOMER or MetaCyc_GH8E_2943_MONOMER or MetaCyc_GH8E_3015_MONOMER or MetaCyc_GH8E_3125_MONOMER or MetaCyc_GH8E_3196_MONOMER or MetaCyc_GH8E_3546_MONOMER or MetaCyc_GH8E_3683_MONOMER or MetaCyc_GH8E_3717_MONOMER or MetaCyc_GH8E_3955_MONOMER
   KEGG R03026

8. 5-methyltetrahydrofolate:NAD+ oxidoreductase (MNXR3644_i), EC 1.5.1.20
   H(+) + NADH(2-) + (6R)-5,10-methylenetetrahydrofolate <-> 5-methyltetrahydrofolate(2-) + NAD(+)  (intracellular)
   Genes: MetaCyc_GH8E_1928_MONOMER
   KEGG R07168

9. isocitrate hydro-lyase (cis-aconitate-forming) (MNXR30609_i), EC 4.2.1.3
   H2O + cis-aconitate(3-) <-> isocitrate(3-)  (intracellular)
   Genes: TBMG_02506
   KEGG R01900

10. Isocitrate:NADP+ oxidoreductase (decarboxylating) (MNXR31729_i), EC 1.1.1.42
   CO(2) + 2-oxoglutarate + NADPH <-> NADP(+) + isocitrate(3-)  (intracellular)
   Genes: TBMG_00066 or TBMG_03388
   KEGG R00267

11. 3-oxopropanoate:NADP+ oxidoreductase (CoA-malonylating) (MNXR8994_i), EC 1.2.1.-, 1.2.1.18, 1.2.1.75
   H(+) + malonyl-CoA(5-) + NADPH <-> CoA + 3-oxopropanoate + NADP(+)  (intracellular)
   Genes: TBMG_00767
   KEGG R00740

12. 5,10-methylenetetrahydrofolate:NADP+ oxidoreductase (MNXR3642_i), EC 1.5.1.5
   (6R)-5,10-methylenetetrahydrofolate + NADP(+) <-> (6R)-5,10-methenyltetrahydrofolate + NADPH  (intracellular)
   Genes: TBMG_03407 or MetaCyc_GH8E_3529_MONOMER
   KEGG R01220

13. 5,10-Methenyltetrahydrofolate 5-hydrolase (decyclizing) (MNXR3641_i), EC 3.5.4.9, 6.3.4.3
   H2O + (6R)-5,10-methenyltetrahydrofolate <-> H(+) + 10-formyltetrahydrofolate(2-)  (intracellular)
   Genes: TBMG_03407 or MetaCyc_GH8E_3529_MONOMER
   KEGG R01655

14. Formate:tetrahydrofolate ligase (ADP-forming) (MNXR2319_i), EC 3.5.4.9, 6.3.4.3
   ATP + formate + (6S)-5,6,7,8-tetrahydrofolate <-> 10-formyltetrahydrofolate(2-) + ADP + phosphate  (intracellular)
   Genes: TBMG_00389 or TBMG_03032 or TBMG_03033 or MetaCyc_GH8E_3529_MONOMER
   KEGG R00943

15. citrate hydro-lyase (cis-aconitate-forming) (MNXR443_i), EC 4.2.1.3, 4.2.1.4
   H2O + cis-aconitate(3-) <-> citrate  (intracellular)
   Genes: TBMG_02506 or MetaCyc_GH8E_2591_MONOMER
   KEGG R01325

16. acetyl-CoA:oxaloacetate C-acetyltransferase [(pro-S)-carboxymethyl-forming, ADP-phosphorylating] (MNXR389_i), EC 2.3.3.8, 4.1.3.6
   CoA + citrate + ATP <-> acetyl-CoA(4-) + oxaloacetate + ADP + phosphate  (intracellular)
   Genes: TBMG_02851 or TBMG_03092 or TBMG_03099 or TBMG_00892 or TBMG_01473
   KEGG R00352

17. Acetate:CoA ligase (AMP-forming) (MNXR453_i), EC 6.2.1.1
   diphosphate(3-) + AMP + acetyl-CoA(4-) <-> CoA + acetate + ATP  (intracellular)
   Genes: TBMG_03709 or MetaCyc_GH8E_3837_MONOMER
   KEGG R00235

18. ATP:acetate phosphotransferase (MNXR390_i), EC 2.7.2.1, 2.7.2.15
   acetyl phosphate(2-) + ADP <-> acetate + ATP  (intracellular)
   Genes: TBMG_00410 or MetaCyc_GH8E_421_MONOMER
   KEGG R00315

19. Acetyl-CoA:acetyl-CoA C-acetyltransferase (MNXR341_i), EC 2.3.1.16, 2.3.1.9
   CoA + acetoacetyl-CoA(4-) <-> 2 acetyl-CoA(4-)  (intracellular)
   Genes: TBMG_00245 or TBMG_02127 or TBMG_02656 or TBMG_02847 or TBMG_02913 or TBMG_03075 or TBMG_03131 or TBMG_03562 or TBMG_03585 or TBMG_03595
   KEGG R00238

20. acetyl-CoA:phosphate acetyltransferase (MNXR4502_i), EC 2.3.1.8
   CoA + acetyl phosphate(2-) <-> acetyl-CoA(4-) + phosphate  (intracellular)
   Genes: TBMG_00409 or MetaCyc_GH8E_420_MONOMER
   KEGG R00230

21. Acetyl-CoA:carbon-dioxide ligase (ADP-forming) (MNXR358_i), EC 6.4.1.2
   H(+) + malonyl-CoA(5-) + ADP + phosphate <-> acetyl-CoA(4-) + ATP + bicarbonate  (intracellular)
   Genes: TBMG_03085 or TBMG_01470 or TBMG_03333
   KEGG R00742

22. Pyruvate:carbon-dioxide ligase (ADP-forming) (MNXR4112_i), EC 6.4.1.1
   pyruvate + ATP + bicarbonate <-> H(+) + oxaloacetate + ADP + phosphate  (intracellular)
   Genes: TBMG_01003 or MetaCyc_GH8E_1042_MONOMER
   KEGG R00344

23. phosphate:oxaloacetate carboxy-lyase (adding phosphate;phosphoenolpyruvate-forming) (MNXR4381_i), EC 4.1.1.31
   H(+) + oxaloacetate + phosphate <-> CO(2) + H2O + phosphoenolpyruvate  (intracellular)
   Genes: TBMG_00212
   KEGG R00345

24. 2-oxoglutarate:ferredoxin oxidoreductase (decarboxylating) (MNXR3972_i), EC 1.2.7.3
   2 H(+) + CO(2) + 2 reduced ferredoxin + succinyl-CoA(5-) <-> CoA + 2 oxidized ferredoxin + 2-oxoglutarate  (intracellular)
   Genes: TBMG_01518 or TBMG_01519 or TBMG_00464 or TBMG_00810 or TBMG_01766 or TBMG_03351
   KEGG R01197

25. carbon-monoxide,water:ferredoxin oxidoreductase (MNXR8397_i), EC 1.2.7.4
   CO(2) + reduced ferredoxin <-> oxidized ferredoxin + H2O + carbon monoxide(1+)  (intracellular)
   Genes: TBMG_00377 or TBMG_00378 or TBMG_00379
   KEGG R07157

26. pyruvate:ferredoxin 2-oxidoreductase (CoA-acetylating) (MNXR56605_i), EC 1.2.7.-, 1.2.7.1
   H(+) + CO(2) + reduced ferredoxin + acetyl-CoA(4-) <-> CoA + oxidized ferredoxin + pyruvate  (intracellular)
   Genes: TBMG_00464 or TBMG_00810 or TBMG_01474 or TBMG_01475 or TBMG_01476 or TBMG_01739 or TBMG_03147 or TBMG_03351
   KEGG R01196

27. ATP:pyruvate,phosphate phosphotransferase (MNXR4389_i), EC 2.7.9.1
   pyruvate + ATP + phosphate <-> H(+) + diphosphate(3-) + AMP + phosphoenolpyruvate  (intracellular)
   Genes: TBMG_02855 or MetaCyc_GH8E_2953_MONOMER
   KEGG R00206

28. ATP:pyruvate,water phosphotransferase (MNXR4414_i), EC 2.7.9.2
   H2O + pyruvate + ATP <-> 2 H(+) + AMP + phosphoenolpyruvate + phosphate  (intracellular)
   Genes: TBMG_02377
   KEGG R00199

29. Propanoyl-CoA:carbon-dioxide ligase (ADP-forming) (MNXR4384_i), EC 6.4.1.3
   H(+) + (S)-methylmalonyl-CoA(5-) + ADP + phosphate <-> ATP + bicarbonate + propionyl-CoA(4-)  (intracellular)
   Genes: TBMG_03015 or TBMG_03328
   KEGG R01859

30. (R)-Methylmalonyl-CoA CoA-carbonylmutase (MNXR3604_i), EC 5.4.99.2
   succinyl-CoA(5-) <-> (R)-methylmalonyl-CoA(5-)  (intracellular)
   Genes: TBMG_02487 or TBMG_02488
   KEGG R00833

31. 3-Hydroxypropionyl-CoA hydro-lyase (MNXR4458_i), EC 4.2.1.116, 4.2.1.17
   H2O + acryloyl-CoA(4-) <-> 3-hydroxypropanoyl-CoA(4-)  (intracellular)
   Genes: TBMG_00223 or TBMG_00457 or TBMG_00641 or TBMG_00686 or TBMG_00688 or TBMG_00930 or TBMG_01141 or TBMG_01294 or TBMG_01488 or TBMG_02057 or TBMG_02510 or TBMG_02840 or TBMG_02841 or TBMG_02916 or TBMG_02917 or TBMG_03017 or TBMG_03084 or TBMG_03130 or TBMG_03424 or TBMG_03425 or TBMG_03555 or TBMG_03589 or TBMG_03821
   KEGG R03045